Pathway: Fatty acid biosynthesis - Escherichia coli O18:K1 PMV-1 (ExPEC)
KEGG pathway ecoi00061
Organism: Escherichia coli O18:K1 PMV-1 (ExPEC) (Prokaryotes > Bacteria > Enterobacteria > Escherichia)
The steps and any description are KEGG's general ones. This genome's genes are matched to them by orthology.
Class: Metabolism > Lipid metabolism

[Fatty acid biosynthesis, elongation (module M00083, complete in this genome)]
Step 1: Acetyl-[acyl-carrier protein] + Malonyl-[acyl-carrier protein] => Acetoacetyl-[acp]. Acetyl-[acyl-carrier protein] + Malonyl-[acyl-carrier protein] <=> Acetoacetyl-[acp] + CO2 + Acyl-carrier protein (R04355, EC 2.3.1.179, 2.3.1.41). Catalysed by 3-oxoacyl-[acyl-carrier-protein] synthase I: fabB (ECOPMV1_02482); 3-oxoacyl-[acyl-carrier-protein] synthase II: fabF (ECOPMV1_01174).
Step 2: Acetoacetyl-[acp] <=> (3R)-3-Hydroxybutanoyl-[acyl-carrier protein]. (3R)-3-Hydroxybutanoyl-[acyl-carrier protein] + NADP+ <=> Acetoacetyl-[acp] + NADPH + H+ (R04533, EC 1.1.1.100). Catalysed by 3-oxoacyl-[acyl-carrier protein] reductase: fabG_1 (ECOPMV1_01172).
Step 3: (3R)-3-Hydroxybutanoyl-[acyl-carrier protein] <=> But-2-enoyl-[acyl-carrier protein]. (3R)-3-Hydroxybutanoyl-[acyl-carrier protein] <=> But-2-enoyl-[acyl-carrier protein] + H2O (R04428, EC 4.2.1.59). Catalysed by 3-hydroxyacyl-[acyl-carrier protein] dehydratase / trans-2-decenoyl-[acyl-carrier protein] isomerase: fabA (ECOPMV1_00984); 3-hydroxyacyl-[acyl-carrier-protein] dehydratase: fabZ (ECOPMV1_00186).
Step 4: But-2-enoyl-[acyl-carrier protein] <=> Butyryl-[acp]. Butyryl-[acp] + NAD+ <=> But-2-enoyl-[acyl-carrier protein] + NADH + H+ (R04429, EC 1.3.1.9). Catalysed by enoyl-[acyl-carrier protein] reductase I: fabI (ECOPMV1_01487). Alternatively: Butyryl-[acp] + NADP+ <=> But-2-enoyl-[acyl-carrier protein] + NADPH + H+ (R04430, EC 1.3.1.10). Catalysed by enoyl-[acyl-carrier protein] reductase I: fabI.
Step 5: Butyryl-[acp] + Malonyl-[acyl-carrier protein] => 3-Oxohexanoyl-[acp]. Butyryl-[acp] + Malonyl-[acyl-carrier protein] <=> 3-Oxohexanoyl-[acp] + CO2 + Acyl-carrier protein (R04952, EC 2.3.1.179, 2.3.1.41). Catalysed by 3-oxoacyl-[acyl-carrier-protein] synthase I: fabB; 3-oxoacyl-[acyl-carrier-protein] synthase II: fabF.
Step 6: 3-Oxohexanoyl-[acp] <=> (3R)-3-Hydroxyhexanoyl-[acyl-carrier protein]. (3R)-3-Hydroxyhexanoyl-[acyl-carrier protein] + NADP+ <=> 3-Oxohexanoyl-[acp] + NADPH + H+ (R04953, EC 1.1.1.100). Catalysed by 3-oxoacyl-[acyl-carrier protein] reductase: fabG_1.
Step 7: (3R)-3-Hydroxyhexanoyl-[acyl-carrier protein] <=> trans-Hex-2-enoyl-[acp]. (3R)-3-Hydroxyhexanoyl-[acyl-carrier protein] <=> trans-Hex-2-enoyl-[acp] + H2O (R04954, EC 4.2.1.59). Catalysed by 3-hydroxyacyl-[acyl-carrier protein] dehydratase / trans-2-decenoyl-[acyl-carrier protein] isomerase: fabA; 3-hydroxyacyl-[acyl-carrier-protein] dehydratase: fabZ.
Step 8: trans-Hex-2-enoyl-[acp] <=> Hexanoyl-[acp]. Hexanoyl-[acp] + NAD+ <=> trans-Hex-2-enoyl-[acp] + NADH + H+ (R04955, EC 1.3.1.9). Catalysed by enoyl-[acyl-carrier protein] reductase I: fabI. Alternatively: Hexanoyl-[acp] + NADP+ <=> trans-Hex-2-enoyl-[acp] + NADPH + H+ (R04956, EC 1.3.1.10). Catalysed by enoyl-[acyl-carrier protein] reductase I: fabI.
Step 9: Hexanoyl-[acp] + Malonyl-[acyl-carrier protein] => 3-Oxooctanoyl-[acp]. Hexanoyl-[acp] + Malonyl-[acyl-carrier protein] <=> 3-Oxooctanoyl-[acp] + CO2 + Acyl-carrier protein (R04957, EC 2.3.1.179, 2.3.1.41). Catalysed by 3-oxoacyl-[acyl-carrier-protein] synthase I: fabB; 3-oxoacyl-[acyl-carrier-protein] synthase II: fabF.
Step 10: 3-Oxooctanoyl-[acp] <=> (3R)-3-Hydroxyoctanoyl-[acyl-carrier protein]. (3R)-3-Hydroxyoctanoyl-[acyl-carrier protein] + NADP+ <=> 3-Oxooctanoyl-[acp] + NADPH + H+ (R04536, EC 1.1.1.100). Catalysed by 3-oxoacyl-[acyl-carrier protein] reductase: fabG_1.
Step 11: (3R)-3-Hydroxyoctanoyl-[acyl-carrier protein] <=> trans-Oct-2-enoyl-[acp]. (3R)-3-Hydroxyoctanoyl-[acyl-carrier protein] <=> trans-Oct-2-enoyl-[acp] + H2O (R04537, EC 4.2.1.59). Catalysed by 3-hydroxyacyl-[acyl-carrier protein] dehydratase / trans-2-decenoyl-[acyl-carrier protein] isomerase: fabA; 3-hydroxyacyl-[acyl-carrier-protein] dehydratase: fabZ.
Step 12: trans-Oct-2-enoyl-[acp] <=> Octanoyl-[acp]. Octanoyl-[acp] + NAD+ <=> trans-Oct-2-enoyl-[acp] + NADH + H+ (R04958, EC 1.3.1.9). Catalysed by enoyl-[acyl-carrier protein] reductase I: fabI. Alternatively: Octanoyl-[acp] + NADP+ <=> trans-Oct-2-enoyl-[acp] + NADPH + H+ (R04959, EC 1.3.1.10). Catalysed by enoyl-[acyl-carrier protein] reductase I: fabI.
Step 13: Octanoyl-[acp] + Malonyl-[acyl-carrier protein] => 3-Oxodecanoyl-[acp]. Octanoyl-[acp] + Malonyl-[acyl-carrier protein] <=> 3-Oxodecanoyl-[acp] + CO2 + Acyl-carrier protein (R04960, EC 2.3.1.179, 2.3.1.41). Catalysed by 3-oxoacyl-[acyl-carrier-protein] synthase I: fabB; 3-oxoacyl-[acyl-carrier-protein] synthase II: fabF.
Step 14: 3-Oxodecanoyl-[acp] <=> (3R)-3-Hydroxydecanoyl-[acyl-carrier protein]. (3R)-3-Hydroxydecanoyl-[acyl-carrier protein] + NADP+ <=> 3-Oxodecanoyl-[acp] + NADPH (R04534, EC 1.1.1.100). Catalysed by 3-oxoacyl-[acyl-carrier protein] reductase: fabG_1.
Step 15: (3R)-3-Hydroxydecanoyl-[acyl-carrier protein] <=> trans-Dec-2-enoyl-[acp]. (3R)-3-Hydroxydecanoyl-[acyl-carrier protein] <=> trans-Dec-2-enoyl-[acp] + H2O (R04535, EC 4.2.1.59). Catalysed by 3-hydroxyacyl-[acyl-carrier protein] dehydratase / trans-2-decenoyl-[acyl-carrier protein] isomerase: fabA; 3-hydroxyacyl-[acyl-carrier-protein] dehydratase: fabZ.
Step 16: trans-Dec-2-enoyl-[acp] <=> Decanoyl-[acp]. Decanoyl-[acp] + NAD+ <=> trans-Dec-2-enoyl-[acp] + NADH + H+ (R04961, EC 1.3.1.9). Catalysed by enoyl-[acyl-carrier protein] reductase I: fabI. Alternatively: Decanoyl-[acp] + NADP+ <=> trans-Dec-2-enoyl-[acp] + NADPH + H+ (R04962, EC 1.3.1.10). Catalysed by enoyl-[acyl-carrier protein] reductase I: fabI.
Step 17: Decanoyl-[acp] + Malonyl-[acyl-carrier protein] => 3-Oxododecanoyl-[acp]. Decanoyl-[acp] + Malonyl-[acyl-carrier protein] <=> 3-Oxododecanoyl-[acp] + CO2 + Acyl-carrier protein (R04963, EC 2.3.1.179, 2.3.1.41). Catalysed by 3-oxoacyl-[acyl-carrier-protein] synthase I: fabB; 3-oxoacyl-[acyl-carrier-protein] synthase II: fabF.
Step 18: 3-Oxododecanoyl-[acp] <=> (3R)-3-Hydroxydodecanoyl-[acyl-carrier protein]. (3R)-3-Hydroxydodecanoyl-[acyl-carrier protein] + NADP+ <=> 3-Oxododecanoyl-[acp] + NADPH + H+ (R04964, EC 1.1.1.100). Catalysed by 3-oxoacyl-[acyl-carrier protein] reductase: fabG_1.
Step 19: (3R)-3-Hydroxydodecanoyl-[acyl-carrier protein] <=> trans-Dodec-2-enoyl-[acp]. (3R)-3-Hydroxydodecanoyl-[acyl-carrier protein] <=> trans-Dodec-2-enoyl-[acp] + H2O (R04965, EC 4.2.1.59). Catalysed by 3-hydroxyacyl-[acyl-carrier protein] dehydratase / trans-2-decenoyl-[acyl-carrier protein] isomerase: fabA; 3-hydroxyacyl-[acyl-carrier-protein] dehydratase: fabZ.
Step 20: trans-Dodec-2-enoyl-[acp] <=> Dodecanoyl-[acyl-carrier protein]. Dodecanoyl-[acyl-carrier protein] + NAD+ <=> trans-Dodec-2-enoyl-[acp] + NADH + H+ (R04724, EC 1.3.1.9). Catalysed by enoyl-[acyl-carrier protein] reductase I: fabI. Alternatively: Dodecanoyl-[acyl-carrier protein] + NADP+ <=> trans-Dodec-2-enoyl-[acp] + NADPH + H+ (R04725, EC 1.3.1.10). Catalysed by enoyl-[acyl-carrier protein] reductase I: fabI.
Step 21: Dodecanoyl-[acyl-carrier protein] + Malonyl-[acyl-carrier protein] => 3-Oxotetradecanoyl-[acp]. Dodecanoyl-[acyl-carrier protein] + Malonyl-[acyl-carrier protein] <=> 3-Oxotetradecanoyl-[acp] + CO2 + Acyl-carrier protein (R04726, EC 2.3.1.179, 2.3.1.41). Catalysed by 3-oxoacyl-[acyl-carrier-protein] synthase I: fabB; 3-oxoacyl-[acyl-carrier-protein] synthase II: fabF.
Step 22: 3-Oxotetradecanoyl-[acp] <=> (3R)-3-Hydroxytetradecanoyl-[acyl-carrier protein]. (3R)-3-Hydroxytetradecanoyl-[acyl-carrier protein] + NADP+ <=> 3-Oxotetradecanoyl-[acp] + NADPH + H+ (R04566, EC 1.1.1.100). Catalysed by 3-oxoacyl-[acyl-carrier protein] reductase: fabG_1.
Step 23: (3R)-3-Hydroxytetradecanoyl-[acyl-carrier protein] <=> trans-Tetradec-2-enoyl-[acp]. (3R)-3-Hydroxytetradecanoyl-[acyl-carrier protein] <=> trans-Tetradec-2-enoyl-[acp] + H2O (R04568, EC 4.2.1.59). Catalysed by 3-hydroxyacyl-[acyl-carrier protein] dehydratase / trans-2-decenoyl-[acyl-carrier protein] isomerase: fabA; 3-hydroxyacyl-[acyl-carrier-protein] dehydratase: fabZ.
Step 24: trans-Tetradec-2-enoyl-[acp] <=> Tetradecanoyl-[acp]. Tetradecanoyl-[acp] + NAD+ <=> trans-Tetradec-2-enoyl-[acp] + NADH + H+ (R04966, EC 1.3.1.9). Catalysed by enoyl-[acyl-carrier protein] reductase I: fabI. Alternatively: Tetradecanoyl-[acp] + NADP+ <=> trans-Tetradec-2-enoyl-[acp] + NADPH + H+ (R04967, EC 1.3.1.10). Catalysed by enoyl-[acyl-carrier protein] reductase I: fabI.
Step 25: Tetradecanoyl-[acp] + Malonyl-[acyl-carrier protein] => 3-Oxohexadecanoyl-[acp]. Tetradecanoyl-[acp] + Malonyl-[acyl-carrier protein] <=> 3-Oxohexadecanoyl-[acp] + CO2 + Acyl-carrier protein (R04968, EC 2.3.1.179, 2.3.1.41). Catalysed by 3-oxoacyl-[acyl-carrier-protein] synthase I: fabB; 3-oxoacyl-[acyl-carrier-protein] synthase II: fabF.
Step 26: 3-Oxohexadecanoyl-[acp] <=> (3R)-3-Hydroxypalmitoyl-[acyl-carrier protein]. (3R)-3-Hydroxypalmitoyl-[acyl-carrier protein] + NADP+ <=> 3-Oxohexadecanoyl-[acp] + NADPH + H+ (R04543, EC 1.1.1.100). Catalysed by 3-oxoacyl-[acyl-carrier protein] reductase: fabG_1.
Step 27: (3R)-3-Hydroxypalmitoyl-[acyl-carrier protein] <=> trans-Hexadec-2-enoyl-[acp]. (3R)-3-Hydroxypalmitoyl-[acyl-carrier protein] <=> trans-Hexadec-2-enoyl-[acp] + H2O (R04544, EC 4.2.1.59). Catalysed by 3-hydroxyacyl-[acyl-carrier protein] dehydratase / trans-2-decenoyl-[acyl-carrier protein] isomerase: fabA; 3-hydroxyacyl-[acyl-carrier-protein] dehydratase: fabZ.
Step 28: trans-Hexadec-2-enoyl-[acp] <=> Hexadecanoyl-[acp]. Hexadecanoyl-[acp] + NAD+ <=> trans-Hexadec-2-enoyl-[acp] + NADH + H+ (R04969, EC 1.3.1.9). Catalysed by enoyl-[acyl-carrier protein] reductase I: fabI. Alternatively: Hexadecanoyl-[acp] + NADP+ <=> trans-Hexadec-2-enoyl-[acp] + NADPH + H+ (R04970, EC 1.3.1.10). Catalysed by enoyl-[acyl-carrier protein] reductase I: fabI.

[Fatty acid biosynthesis, initiation (module M00082, complete in this genome)]
Step 1: Acetyl-CoA <=> Malonyl-CoA. ATP + Acetyl-CoA + HCO3- <=> ADP + Orthophosphate + Malonyl-CoA (R00742, EC 6.4.1.2). Catalysed by acetyl-CoA carboxylase, biotin carboxylase subunit: accC (ECOPMV1_03558); acetyl-CoA carboxylase carboxyl transferase subunit alpha: accA (ECOPMV1_00191); acetyl-CoA carboxylase carboxyl transferase subunit beta: accD (ECOPMV1_02475); acetyl-CoA carboxylase biotin carboxyl carrier protein: accB (ECOPMV1_03557).
Step 2: Malonyl-CoA => Malonyl-[acyl-carrier protein]. Malonyl-CoA + Acyl-carrier protein <=> CoA + Malonyl-[acyl-carrier protein] (R01626, EC 2.3.1.39). Catalysed by [acyl-carrier-protein] S-malonyltransferase: fabD (ECOPMV1_01171).
Step 3: From the substrate of step 1: Acetyl-CoA => Acetyl-[acyl-carrier protein]. Reaction R01624. No gene is listed for this step.
Step 4: Acetyl-[acyl-carrier protein] + Malonyl-[acyl-carrier protein] => Acetoacetyl-[acp]. Reaction R04355 (fabB, fabF), as in step 1 of module M00083.
- Alternative to steps 3-4: Acetyl-CoA + Malonyl-[acyl-carrier protein] => Acetoacetyl-[acp]. Acetyl-CoA + Malonyl-[acyl-carrier protein] <=> Acetoacetyl-[acp] + CoA + CO2 (R10707, EC 2.3.1.180). Catalysed by 3-oxoacyl-[acyl-carrier-protein] synthase III: fabH (ECOPMV1_01170).

[Further reactions]
- Acyl-[acyl-carrier protein] + Malonyl-[acyl-carrier protein] => 3-Oxoacyl-[acyl-carrier protein]. Acyl-[acyl-carrier protein] + Malonyl-[acyl-carrier protein] <=> 3-Oxoacyl-[acyl-carrier protein] + CO2 + Acyl-carrier protein (R02768, EC 2.3.1.179, 2.3.1.41). Catalysed by 3-oxoacyl-[acyl-carrier-protein] synthase I: fabB; 3-oxoacyl-[acyl-carrier-protein] synthase II: fabF.
- 3-Oxoacyl-[acyl-carrier protein] <=> (3R)-3-Hydroxyacyl-[acyl-carrier protein]. (3R)-3-Hydroxyacyl-[acyl-carrier protein] + NADP+ <=> 3-Oxoacyl-[acyl-carrier protein] + NADPH + H+ (R02767, EC 1.1.1.100). Catalysed by 3-oxoacyl-[acyl-carrier protein] reductase: fabG_1.
- (3R)-3-Hydroxyacyl-[acyl-carrier protein] <=> trans-2,3-Dehydroacyl-[acyl-carrier protein]. (3R)-3-Hydroxyacyl-[acyl-carrier protein] <=> trans-2,3-Dehydroacyl-[acyl-carrier protein] + H2O (R10208, EC 4.2.1.59). Catalysed by 3-hydroxyacyl-[acyl-carrier protein] dehydratase / trans-2-decenoyl-[acyl-carrier protein] isomerase: fabA; 3-hydroxyacyl-[acyl-carrier-protein] dehydratase: fabZ.
- trans-2,3-Dehydroacyl-[acyl-carrier protein] <=> Acyl-[acyl-carrier protein]. Acyl-[acyl-carrier protein] + NAD+ <=> trans-2,3-Dehydroacyl-[acyl-carrier protein] + NADH + H+ (R01403, EC 1.3.1.9). Catalysed by enoyl-[acyl-carrier protein] reductase I: fabI.
- trans-2,3-Dehydroacyl-[acyl-carrier protein] <=> Acyl-[acyl-carrier protein]. Acyl-[acyl-carrier protein] + NADP+ <=> trans-2,3-Dehydroacyl-[acyl-carrier protein] + NADPH + H+ (R01404, EC 1.3.1.10). Catalysed by enoyl-[acyl-carrier protein] reductase I: fabI.
- Hexadecanoyl-[acp] + Malonyl-[acyl-carrier protein] => 3-Oxostearoyl-[acp]. Hexadecanoyl-[acp] + Malonyl-[acyl-carrier protein] <=> 3-Oxostearoyl-[acp] + Acyl-carrier protein + CO2 (R07762, EC 2.3.1.179, 2.3.1.41). Catalysed by 3-oxoacyl-[acyl-carrier-protein] synthase I: fabB; 3-oxoacyl-[acyl-carrier-protein] synthase II: fabF.
- 3-Oxostearoyl-[acp] <=> (3R)-3-Hydroxyoctadecanoyl-[acyl-carrier protein]. 3-Oxostearoyl-[acp] + NADPH + H+ <=> (3R)-3-Hydroxyoctadecanoyl-[acyl-carrier protein] + NADP+ (R07763, EC 1.1.1.100). Catalysed by 3-oxoacyl-[acyl-carrier protein] reductase: fabG_1.
- (3R)-3-Hydroxyoctadecanoyl-[acyl-carrier protein] <=> (2E)-Octadecenoyl-[acp]. (3R)-3-Hydroxyoctadecanoyl-[acyl-carrier protein] <=> (2E)-Octadecenoyl-[acp] + H2O (R07764, EC 2.3.1.-, 4.2.1.-). Catalysed by 3-hydroxyacyl-[acyl-carrier-protein] dehydratase: fabZ.
- (2E)-Octadecenoyl-[acp] <=> Octadecanoyl-[acyl-carrier protein]. (2E)-Octadecenoyl-[acp] + NADH + H+ <=> Octadecanoyl-[acyl-carrier protein] + NAD+ (R07765, EC 1.3.1.9). Catalysed by enoyl-[acyl-carrier protein] reductase I: fabI.
- trans-Dec-2-enoyl-[acp] <=> cis-Dec-3-enoyl-[acp] (R07639, EC 5.3.3.14). Catalysed by 3-hydroxyacyl-[acyl-carrier protein] dehydratase / trans-2-decenoyl-[acyl-carrier protein] isomerase: fabA.

[Other genes on the map]
- acpP (ECOPMV1_01173): Fatty acid synthase acyl carrier protein [K02078]
- ECOPMV1_03282: acyl carrier protein [K02078]

[Modules complete in this genome]
- Fatty acid biosynthesis, initiation (M00082)
- Fatty acid biosynthesis, elongation (M00083)
